Phospholipid biosynthesis in Saccharomyces cerevisiae
Subsystem of Lahtvee2016 - Automatically generated model for S. cerevisiae - osmo600_3 (BioModels MODEL1511100017), a genome-scale metabolic model of Saccharomyces cerevisiae. It holds 18 reactions.

1. Choline kinase, EC 2.7.1.32
   ATP + choline => ADP + choline phosphate  (cytosol)

2. Choline-phosphate cytidylyltransferase, EC 2.7.7.15
   choline phosphate + CTP => CDP-choline + diphosphate  (cytosol)

3. Cholinephosphotransferase 1, EC 2.7.8.2
   CDP-choline + diglycerides => CMP + phosphatidylcholines  (cytosol)

4. Inositol-3-phosphate synthase, EC 5.5.1.4
   alpha-D-glucose 6-phosphate => 1D-myo-inositol 3-phosphate  (cytosol)

5. Inositol monophosphatase 1, EC 3.1.3.25
   1D-myo-inositol 3-phosphate + H2O => myo-inositol + phosphate  (cytosol)

6. CDP-diacylglycerol--inositol 3-phosphatidyltransferase, EC 2.7.8.11
   myo-inositol + CDP-diacylglycerol => CMP + 1-phosphatidyl-1D-myo-inositols  (cytosol)

7. Phosphatidylinositol 4-kinase STT4, EC 2.7.1.67
   ATP + 1-phosphatidyl-1D-myo-inositols => ADP + 1-phosphatidyl-1D-myo-inositol 4-phosphates  (cytosol)

8. Inositol-1,4,5-trisphosphate 5-phosphatase 3, EC 3.1.3.36
   H2O + 1-phosphatidyl-1D-myo-inositol 4-phosphates => phosphate + 1-phosphatidyl-1D-myo-inositols  (cytosol)

9. Probable phosphatidylinositol-4-phosphate 5-kinase MSS4, EC 2.7.1.68
   ATP + 1-phosphatidyl-1D-myo-inositol 4-phosphates => ADP + 1-phosphatidyl-1D-myo-inositol 4,5-bisphosphates  (cytosol)

10. Probable 1-acyl-sn-glycerol-3-phosphate acyltransferase, EC 2.3.1.51
   acyl-sn-glycerol 3-phosphates + acyl CoAs => CoA + phosphatidate  (cytosol)

11. Phosphatidate cytidylyltransferase, EC 2.7.7.41
   CTP + phosphatidate <=> diphosphate + CDP-diacylglycerol  (cytosol)

12. CDP-diacylglycerol--serine O-phosphatidyltransferase, EC 2.7.8.8
   L-serine + CDP-diacylglycerol <=> CMP + phosphatidylserine  (cytosol)

13. Phosphatidylserine decarboxylase proenzyme 2, EC 4.1.1.65
   phosphatidylserine => CO2 + phosphatidylethanolamines  (cytosol)

14. Phosphatidylethanolamine N-methyltransferase, EC 2.1.1.17
   S-adenosyl-L-methionine + phosphatidylethanolamines => S-adenosyl-L-homocysteine + phosphatidyl-N-methylethanolamine  (cytosol)

15. Methylene-fatty-acyl-phospholipid synthase, EC 2.1.1.16
   S-adenosyl-L-methionine + phosphatidyl-N-methylethanolamine => S-adenosyl-L-homocysteine + phosphatidyl-N-dimethylethanolamine  (cytosol)

16. Methylene-fatty-acyl-phospholipid synthase, EC 2.1.1.16
   S-adenosyl-L-methionine + phosphatidyl-N-dimethylethanolamine => S-adenosyl-L-homocysteine + phosphatidylcholines  (cytosol)

17. Choline/ethanolaminephosphotransferase 1, EC 2.7.8.1
   CDP-ethanolamine + diglycerides <=> CMP + phosphatidylethanolamines  (cytosol)

18. Diacylglycerol pyrophosphate phosphatase 1, EC 3.1.3.-
   H2O + phosphatidate => phosphate + diglycerides  (cytosol)